SRR9205562.asm1 (Gibbons-Lab/2021_microbiome_course_data): Fatty Acid Degradation
Organism: an organism or community that the file does not name
6 reactions and 8 genes.
The model file names no subsystems; reactions are grouped by the subsystem or pathway that their identifiers have in BiGG, VMH, KEGG or MetaCyc, so a group may be only a fragment of its pathway.

1. Acyl-CoA dehydrogenase (butanoyl-CoA), EC 1.3.1.44, 1.3.1.9, 1.3.99.2
   Crotonoyl-CoA + H+ + NADH → Butanoyl-CoA + NAD+  (cytosol)
   Genes: k141_105_24

2. Acyl-CoA dehydrogenase (hexanoyl-CoA), EC 1.3.1.44
   H+ + Trans-Hex-2-enoyl-CoA + NADH ⇌ Hexanoyl-CoA (n-C6:0CoA) + NAD+  (cytosol)
   Genes: k141_105_24

3. Acyl-CoA dehydrogenase (octanoyl-CoA), EC 1.3.99.3
   NAD+ + Octanoyl-CoA (n-C8:0CoA) ⇌ H+ + NADH + Trans-Oct-2-enoyl-CoA  (cytosol)
   Genes: k141_105_24

4. Fatty acid  CoA ligase  tetradecanoate
   ATP + CoA + Tetradecanoate (n-C14:0) → AMP + Diphosphate + Tetradecanoyl-CoA (n-C14:0CoA)  (cytosol)
   Genes: k141_110_352 or k141_1_20 or k141_34_58 or k141_47_6 or k141_74_94 or k141_93_176

5. Acyl-CoA dehydrogenase (tetradecanoyl-CoA), EC 1.3.99.3
   NAD+ + Tetradecanoyl-CoA (n-C14:0CoA) ⇌ H+ + NADH + Trans-Tetradec-2-enoyl-CoA  (cytosol)
   Genes: k141_105_24

6. HBCH
   (S)-3-Hydroxybutanoyl-CoA + 4 H+ → Crotonyl-CoA + H2O  (cytosol)
   Genes: k141_89_39

Genes: k141_105_24, k141_110_352, k141_1_20, k141_34_58, k141_47_6, k141_74_94, k141_93_176, k141_89_39